One subsystem of AGORA2 Staphylococcus aureus subsp aureus CBD 635, a genome-scale metabolic model of Staphylococcus aureus subsp aureus CBD 635, version 2.01: 22 reactions and 23 genes.

1. aspartate kinase, irreversible
   L-aspartate + ATP -> 4-Phospho-L-aspartate + ADP  (cytosol)
   Genes: 1331008.3.1721.peg or 1331008.3.945.peg

2. aspartate-semialdehyde dehydrogenase, EC 1.2.1.11
   L-Aspartate 4-semialdehyde + NADP+ + phosphate <-> 4-Phospho-L-aspartate + H+ + NADPH  (cytosol)
   Genes: 1331008.3.1722_2.peg

3. choline dehydrogenase, EC 1.1.1.-, 1.1.1.1
   Choline + NAD+ -> betaine aldehyde + H+ + NADH  (cytosol)
   Genes: L230_RS18835

4. betaine-aldehyde dehydrogenase, EC 1.2.1.8
   betaine aldehyde + H2O + NAD+ -> glycine betaine + 2 H+ + NADH  (cytosol)
   Genes: L230_RS18840

5. betaine-aldehyde dehydrogenase, EC 1.2.1.8
   betaine aldehyde + H2O + NADP+ -> glycine betaine + 2 H+ + NADPH  (cytosol)
   Genes: L230_RS18840

6. glycerate dehydrogenase, EC 1.1.1.29
   H+ + 3-hydroxypyruvate + NADH <-> D-glycerate + NAD+  (cytosol)
   Genes: L230_RS25805 or L230_RS16525

7. Glycerate dehydrogenase (NADP), EC 1.1.1.79, 1.1.1.81
   H+ + 3-hydroxypyruvate + NADPH <-> D-glycerate + NADP+  (cytosol)
   Genes: L230_RS25805 or L230_RS16525

8. homoserine dehydrogenase (NADH), EC 1.1.1.3
   L-homoserine + NAD+ <-> L-Aspartate 4-semialdehyde + H+ + NADH  (cytosol)
   Genes: 1331008.3.944.peg

9. homoserine dehydrogenase (NADPH), EC 1.1.1.3
   L-homoserine + NADP+ <-> L-Aspartate 4-semialdehyde + H+ + NADPH  (cytosol)
   Genes: 1331008.3.944.peg

10. homoserine kinase, EC 2.7.1.39
   ATP + L-homoserine -> ADP + H+ + O-phosphonato-L-homoserine(2-)  (cytosol)
   Genes: 1331008.3.942_6.peg

11. Threonine Synthase, EC 4.2.3.1
   H2O + O-phosphonato-L-homoserine(2-) -> phosphate + L-threonine  (cytosol)
   Genes: 1331008.3.943.peg

12. Threonine aldolase
   L-threonine -> Acetaldehyde + Glycine  (cytosol)
   Genes: 1331008.3.956.peg

13. glycine-cleavage complex, EC 1.4.4.2
   Glycine + H+ + Lipoylprotein -> S-Aminomethyldihydrolipoylprotein + CO2  (cytosol)
   Genes: L230_RS21420 or L230_RS21415

14. glycine cleavage complex, EC 2.1.2.10
   S-Aminomethyldihydrolipoylprotein + 5,6,7,8-Tetrahydrofolate -> Dihydrolipolprotein + 5,10-Methylenetetrahydrofolate + Ammonium  (cytosol)
   Genes: L230_RS21410 and L230_RS26545

15. glycine-cleavage complex, EC 1.8.1.4
   Dihydrolipolprotein + NAD+ -> H+ + Lipoylprotein + NADH  (cytosol)
   Genes: (unknown gene and L230_RS26545) or (L230_RS21420 and L230_RS21415 and L230_RS26545)

16. Glycine Hydroxymethyltransferase, Reversible, EC 2.1.2.1
   L-serine + 5,6,7,8-Tetrahydrofolate <-> Glycine + H2O + 5,10-Methylenetetrahydrofolate  (cytosol)
   Genes: 1331008.3.2260.peg

17. glycine C-acetyltransferase irreversible
   Acetyl-CoA + Glycine -> L-2-amino-3-oxobutanoic acid + CoA  (cytosol)
   Genes: 1331008.3.2113_4.peg

18. L-threonine dehydrogenase, EC 1.1.1.103
   NAD+ + L-threonine -> L-2-amino-3-oxobutanoic acid + H+ + NADH  (cytosol)
   Genes: 1331008.3.2116.peg

19. L-Threonine Deaminase, EC 4.3.1.19
   L-threonine -> 2-Oxobutanoate + Ammonium  (cytosol)
   Genes: 1331008.3.1082_3.peg or 1331008.3.1764_2.peg

20. 3-Phospho-D-glycerateNAD+ 2-oxidoreductase, EC 1.1.1.95
   3-Phospho-D-glycerate + NAD+ <-> 3-phosphonatooxypyruvate(3-) + H+ + NADH  (cytosol)
   Genes: L230_RS15235

21. Phosphoserine Transaminase, EC 2.6.1.52
   3-phosphonatooxypyruvate(3-) + L-glutamate -> 2-Oxoglutarate + O-Phospho-L-serine  (cytosol)
   Genes: 1331008.3.58_3.peg

22. Phosphoserine Phosphatase (L-Serine), EC 3.1.3.3
   H2O + O-Phospho-L-serine -> phosphate + L-serine  (cytosol)
   Genes: 1331008.3.56_4.peg

Genes: 1331008.3.1722_2.peg, 1331008.3.1721.peg, 1331008.3.945.peg, L230_RS18840, L230_RS18835, L230_RS21420, L230_RS21415, L230_RS21410, L230_RS26545, 1331008.3.2260.peg, 1331008.3.2113_4.peg, L230_RS25805, L230_RS16525, 1331008.3.944.peg, 1331008.3.942_6.peg, L230_RS15235, 1331008.3.58_3.peg, 1331008.3.56_4.peg, 1331008.3.956.peg, 1331008.3.2116.peg, 1331008.3.1082_3.peg, 1331008.3.1764_2.peg, 1331008.3.943.peg

Subsystem: Glycine, serine, alanine, and threonine metabolism